De Novo Triacylglycerol Biosynthesis TG(16:1(9Z)/22:0/16:1(9Z)) (SMP0021262, PW022137)

Organism: Homo sapiens
Category: Metabolic

Description
A triglyceride (TG, triacylglycerol, TAG, or triacylglyceride) is an ester derived from glycerol and three fatty acids. Triglycerides are the main constituents of body fat in humans and other animals, as well as vegetable fat. They are also present in the blood to enable the bidirectional transference of adipose fat and blood glucose from the liver, and are a major component of human skin oils. (Wikipedia) De novo biosynthesis of triglycerides is also known as the phosphatidic acid pathway, and it is mainly associated with the liver and adipose tissue. All membrane-localized enzymes are coloured dark green in the image. First, dihydroxyacetone phosphate (or glycerone phosphate) from glycolysis is used by the cytosolic enzyme glycerol-3-phosphate dehydrogenase [NAD(+)] to synthesize sn-glycerol 3-phosphate. Second, the mitochondrial outer membrane enzyme glycerol-3-phosphate acyltransferase esterifies an acyl-group to the sn-1 position of sn-glycerol 3-phosphate to form 1-acyl-sn-glycerol 3-phosphate (lysophosphatidic acid or LPA). The next three steps are localized to the endoplasmic reticulum membrane. The enzyme 1-acyl-sn-glycerol-3-phosphate acyltransferase converts LPA into phosphatidic acid (1,2-diacyl-sn-glycerol 3-phosphate) by esterifying an acyl-group to the sn-2 position of the glycerol backbone. Next, magnesium-dependent phosphatidate phosphatase catalyzes the conversion of phosphatidic acid into diacylglycerol. Last, the enzyme diacylglycerol O-acyltransferase synthesizes triacylglycerol from diacylglycerol and a fatty acyl-CoA.

Proteins
Glycerol-3-phosphate acyltransferase 1, mitochondrial (GPAM, Q9HCL2); Glycerol-3-phosphate dehydrogenase [NAD(+)], cytoplasmic (GPD1, P21695); 1-acyl-sn-glycerol-3-phosphate acyltransferase alpha (AGPAT1, Q99943); Diacylglycerol O-acyltransferase 1 (DGAT1, O75907); Phosphatidate phosphatase LPIN1 (LPIN1, Q14693)

Metabolites
Coenzyme A; DG(16:1(9Z)/22:0/0:0); Dihydroxyacetone phosphate; Docosanoyl-CoA; Glycerol 3-phosphate; Hydrogen Ion; LPA(16:1(9Z)/0:0); NAD; NADH; PA(16:1(9Z)/22:0); Palmitoleyl-CoA; Phosphate; TG(16:1(9Z)/22:0/16:1(9Z)); Water

Steps
1. NADH + Dihydroxyacetone phosphate + Hydrogen Ion => NAD + Glycerol 3-phosphate; catalyst: Glycerol-3-phosphate dehydrogenase [NAD(+)], cytoplasmic (GPD1)
2. Palmitoleyl-CoA + Glycerol 3-phosphate => Coenzyme A + LPA(16:1(9Z)/0:0); catalyst: Glycerol-3-phosphate acyltransferase 1, mitochondrial (GPAM)
3. LPA(16:1(9Z)/0:0) + Docosanoyl-CoA => Coenzyme A + PA(16:1(9Z)/22:0); catalyst: 1-acyl-sn-glycerol-3-phosphate acyltransferase alpha (AGPAT1)
4. Water + PA(16:1(9Z)/22:0) => DG(16:1(9Z)/22:0/0:0) + Phosphate; catalyst: Phosphatidate phosphatase LPIN1 (LPIN1)
5. DG(16:1(9Z)/22:0/0:0) + Palmitoleyl-CoA => Coenzyme A + TG(16:1(9Z)/22:0/16:1(9Z)); catalyst: Diacylglycerol O-acyltransferase 1 (DGAT1)

Linked pathways
Glycolysis via Dihydroxyacetone phosphate

References
PMID 18238778, PMID 21873652, PMID 16214399, PMID 8944226, PMID 24549054, PMID 7772607, PMID 14702039, PMID 17974005